Nucleotide metabolism - Selenomonas ruminantium subsp. lactilytica
KEGG pathway sri01232
Organism: Selenomonas ruminantium subsp. lactilytica (Prokaryotes > Bacteria > other Bacillota > Selenomonas)
Genes are placed on KEGG's reference pathway by orthology. The organism may not use every step.
Class: Pathway map

[Guanine ribonucleotide biosynthesis, IMP => GDP,GTP (module M00050, complete in this genome)]
(1) IMP => Xanthosine 5'-phosphate. IMP + NAD+ + H2O <=> Xanthosine 5'-phosphate + NADH + H+ (R01130, EC 1.1.1.205). Catalysed by IMP dehydrogenase: guaB (SELR_07270).
(2) Xanthosine 5'-phosphate => GMP. ATP + Xanthosine 5'-phosphate + Ammonia <=> AMP + Diphosphate + GMP (R01230, EC 6.3.5.2). Catalysed by GMP synthase (glutamine-hydrolysing): guaA (SELR_04430). Alternatively: ATP + Xanthosine 5'-phosphate + L-Glutamine + H2O <=> AMP + Diphosphate + GMP + L-Glutamate (R01231, EC 6.3.5.2). Catalysed by GMP synthase (glutamine-hydrolysing): guaA.
(3) GMP <=> GDP. ATP + GMP <=> ADP + GDP (R00332, EC 2.7.4.8). Catalysed by guanylate kinase: gmk (SELR_15730).
(4) GDP <=> GTP. ATP + GDP <=> ADP + GTP (R00330, EC 2.7.4.6). Catalysed by nucleoside-diphosphate kinase: ndk (SELR_16010).

[Pyrimidine ribonucleotide biosynthesis, UMP => UDP/UTP,CDP/CTP (module M00052, complete in this genome)]
(1) UMP <=> UDP. ATP + UMP <=> ADP + UDP (R00158, EC 2.7.4.22). Catalysed by uridylate kinase: pyrH (SELR_05980).
(2) UDP <=> UTP. ATP + UDP <=> ADP + UTP (R00156, EC 2.7.4.6). Catalysed by nucleoside-diphosphate kinase: ndk.
(3) UTP => CTP. ATP + UTP + Ammonia <=> ADP + Orthophosphate + CTP (R00571, EC 6.3.4.2). Catalysed by CTP synthase: pyrG (SELR_21920). Alternatively: ATP + UTP + L-Glutamine + H2O <=> ADP + Orthophosphate + CTP + L-Glutamate (R00573, EC 6.3.4.2). Catalysed by CTP synthase: pyrG.
(4) CTP <=> CDP. ATP + CDP <=> ADP + CTP (R00570, EC 2.7.4.6). Catalysed by nucleoside-diphosphate kinase: ndk.

[Adenine ribonucleotide biosynthesis, IMP => ADP,ATP (module M00049, complete in this genome)]
(1) IMP => N6-(1,2-Dicarboxyethyl)-AMP. GTP + IMP + L-Aspartate <=> GDP + Orthophosphate + N6-(1,2-Dicarboxyethyl)-AMP (R01135, EC 6.3.4.4). Catalysed by adenylosuccinate synthase: purA (SELR_02140).
(2) N6-(1,2-Dicarboxyethyl)-AMP => AMP. N6-(1,2-Dicarboxyethyl)-AMP <=> Fumarate + AMP (R01083, EC 4.3.2.2). Catalysed by adenylosuccinate lyase: purB (SELR_02130).
(3) AMP <=> ADP. ATP + AMP <=> 2 ADP (R00127, EC 2.7.4.3). Catalysed by adenylate kinase: adk (SELR_07080).
(4) ADP <=> ATP. ATP + NDP <=> ADP + Nucleoside triphosphate (R00331, EC 2.7.4.6). Catalysed by nucleoside-diphosphate kinase: ndk.

[Deoxyribonucleotide biosynthesis, ADP/GDP/CDP/UDP => dATP/dGTP/dCTP/dUTP (module M00053, partly present)]
(1) ADP => dADP. dADP + Thioredoxin disulfide + H2O <=> Thioredoxin + ADP (R02017, EC 1.17.4.1). Catalysed by ribonucleoside-diphosphate reductase alpha chain: SELR_pSRC300820.
(2) dADP <=> dATP. ATP + dADP <=> ADP + dATP (R01137, EC 2.7.4.6). Catalysed by nucleoside-diphosphate kinase: ndk.
(3) New starting compound: GDP => dGDP. dGDP + Thioredoxin disulfide + H2O <=> GDP + Thioredoxin (R02019, EC 1.17.4.1). Catalysed by ribonucleoside-diphosphate reductase alpha chain: SELR_pSRC300820.
(4) dGDP <=> dGTP. ATP + dGDP <=> ADP + dGTP (R01857, EC 2.7.4.6). Catalysed by nucleoside-diphosphate kinase: ndk.
(5) New starting compound: CDP => dCDP. dCDP + Thioredoxin disulfide + H2O <=> Thioredoxin + CDP (R02024, EC 1.17.4.1). Catalysed by ribonucleoside-diphosphate reductase alpha chain: SELR_pSRC300820.
(6) dCDP <=> dCTP. ATP + dCDP <=> ADP + dCTP (R02326, EC 2.7.4.6). Catalysed by nucleoside-diphosphate kinase: ndk.
(7) New starting compound: UDP <=> dUDP. dUDP + Thioredoxin disulfide + H2O <=> Thioredoxin + UDP (R02018, EC 1.17.4.1). Catalysed by ribonucleoside-diphosphate reductase alpha chain: SELR_pSRC300820.
(8) dUDP <=> dUTP. ATP + dUDP <=> ADP + dUTP (R02331, EC 2.7.4.6). Catalysed by nucleoside-diphosphate kinase: ndk.

[Pyrimidine deoxyribonucleotide biosynthesis, UDP => dTTP (module M00938, partly present)]
(1) UDP <=> dUDP. Reaction R02018 (SELR_pSRC300820), as in step 7 of module M00053.
(2) dUDP <=> dUTP. Reaction R02331 (ndk), as in step 8 of module M00053.
(3) dUTP => dUMP. dUTP + H2O <=> dUMP + Diphosphate (R02100, EC 3.6.1.23). Catalysed by dUTP diphosphatase: dut (SELR_15950), dut (SELR_pSRC300740), dut (SELR_pSRC400850).
(4) dUMP => dTMP. 5,10-Methylenetetrahydrofolate + dUMP + NADPH + H+ <=> Tetrahydrofolate + dTMP + NADP+ (R06613, EC 2.1.1.148). Catalysed by thymidylate synthase (FAD): thyX (SELR_07700).
(5) dTMP => dTDP. ATP + dTMP <=> ADP + dTDP (R02094, EC 2.7.4.9). Catalysed by dTMP kinase: tmk (SELR_05000).
(6) dTDP <=> dTTP. ATP + dTDP <=> ADP + dTTP (R02093, EC 2.7.4.6). Catalysed by nucleoside-diphosphate kinase: ndk.

[Adenine ribonucleotide degradation, AMP => Urate (module M00958, partly present)]
(1) AMP => IMP. Reaction R00181. No gene is listed for this step.
(2) IMP => Inosine. IMP + H2O <=> Inosine + Orthophosphate (R01126, EC 3.1.3.5). Catalysed by 5'/3'-nucleotidase: surE (SELR_11880); 5'-nucleotidase / UDP-sugar diphosphatase: SELR_11650.
(3) From the substrate of step 1: AMP => Adenosine. AMP + H2O <=> Adenosine + Orthophosphate (R00183, EC 3.1.3.5). Catalysed by 5'/3'-nucleotidase: surE; 5'-nucleotidase / UDP-sugar diphosphatase: SELR_11650.
(4) Adenosine => Inosine. Adenosine + H2O <=> Inosine + Ammonia (R01560, EC 3.5.4.4). Catalysed by purine-nucleoside/S-methyl-5'-thioadenosine phosphorylase / adenosine deaminase: SELR_08860.
(5) Inosine <=> Hypoxanthine. Inosine + Orthophosphate <=> Hypoxanthine + alpha-D-Ribose 1-phosphate (R01863, EC 2.4.2.1). Catalysed by purine-nucleoside phosphorylase: deoD (SELR_23030); purine-nucleoside/S-methyl-5'-thioadenosine phosphorylase / adenosine deaminase: SELR_08860.
(6) Hypoxanthine => Xanthine. Reaction R01768 or R01769. No gene is listed for this step.
(7) Xanthine => Urate. Reaction R02103 or R02107. No gene is listed for this step.

[Guanine ribonucleotide degradation, GMP => Urate (module M00959, partly present)]
(1) GMP => Guanosine. GMP + H2O <=> Guanosine + Orthophosphate (R01227, EC 3.1.3.5). Catalysed by 5'/3'-nucleotidase: surE; 5'-nucleotidase / UDP-sugar diphosphatase: SELR_11650.
(2) Guanosine <=> Guanine. Guanosine + Orthophosphate <=> Guanine + alpha-D-Ribose 1-phosphate (R02147, EC 2.4.2.1). Catalysed by purine-nucleoside phosphorylase: deoD; purine-nucleoside/S-methyl-5'-thioadenosine phosphorylase / adenosine deaminase: SELR_08860.
(3) Guanine => Xanthine. Reaction R01676. No gene is listed for this step.
(4) Xanthine => Urate. Reaction R02103 or R02107. No gene is listed for this step.

[Further reactions]
Adenine <=> AMP. AMP + Diphosphate <=> Adenine + 5-Phospho-alpha-D-ribose 1-diphosphate (R00190, EC 2.4.2.7). Catalysed by adenine phosphoribosyltransferase: SELR_11870.
Hypoxanthine => IMP. IMP + Diphosphate <=> Hypoxanthine + 5-Phospho-alpha-D-ribose 1-diphosphate (R01132, EC 2.4.2.8). Catalysed by hypoxanthine phosphoribosyltransferase: hpt (SELR_21730).
dGTP => Deoxyguanosine. dGTP + H2O <=> Deoxyguanosine + Triphosphate (R01856, EC 3.1.5.1). Catalysed by dGTPase: SELR_18830.
dGMP => Deoxyguanosine. dGMP + H2O <=> Deoxyguanosine + Orthophosphate (R01968, EC 3.1.3.5). Catalysed by 5'/3'-nucleotidase: surE; 5'-nucleotidase / UDP-sugar diphosphatase: SELR_11650.
Deoxyguanosine <=> Guanine. Deoxyguanosine + Orthophosphate <=> Guanine + 2-Deoxy-D-ribose 1-phosphate (R01969, EC 2.4.2.1). Catalysed by purine-nucleoside phosphorylase: deoD.
Guanine => GMP. GMP + Diphosphate <=> Guanine + 5-Phospho-alpha-D-ribose 1-diphosphate (R01229, EC 2.4.2.22, 2.4.2.8). Catalysed by hypoxanthine phosphoribosyltransferase: hpt; xanthine phosphoribosyltransferase: xpt (SELR_01190).
dGMP <=> dGDP. ATP + dGMP <=> ADP + dGDP (R02090, EC 2.7.4.8). Catalysed by guanylate kinase: gmk.
Uracil => UMP. UMP + Diphosphate <=> Uracil + 5-Phospho-alpha-D-ribose 1-diphosphate (R00966, EC 2.4.2.9). Catalysed by uracil phosphoribosyltransferase: upp (SELR_26250); pyrimidine operon attenuation protein / uracil phosphoribosyltransferase: pyrR (SELR_08930).
UMP => Uridine. UMP + H2O <=> Uridine + Orthophosphate (R00963, EC 3.1.3.5). Catalysed by 5'/3'-nucleotidase: surE; 5'-nucleotidase / UDP-sugar diphosphatase: SELR_11650.
Uridine => UMP. ATP + Uridine <=> ADP + UMP (R00964, EC 2.7.1.48). Catalysed by uridine kinase: SELR_11640, udk (SELR_19650).
Uridine => UMP. GTP + Uridine <=> GDP + UMP (R00968, EC 2.7.1.48). Catalysed by uridine kinase: SELR_11640, udk.
Uridine <=> Uracil. Uridine + Orthophosphate <=> Uracil + alpha-D-Ribose 1-phosphate (R01876, EC 2.4.2.2). Catalysed by pyrimidine-nucleoside phosphorylase: SELR_22410.
CMP => Cytidine. CMP + H2O <=> Cytidine + Orthophosphate (R00511, EC 3.1.3.5). Catalysed by 5'/3'-nucleotidase: surE; 5'-nucleotidase / UDP-sugar diphosphatase: SELR_11650.
Cytidine => CMP. ATP + Cytidine <=> ADP + CMP (R00513, EC 2.7.1.48). Catalysed by uridine kinase: SELR_11640, udk.
CMP <=> CDP. ATP + CMP <=> ADP + CDP (R00512, EC 2.7.4.25). Catalysed by CMP/dCMP kinase: cmk (SELR_19400).
Cytidine => CMP. GTP + Cytidine <=> GDP + CMP (R00517, EC 2.7.1.48). Catalysed by uridine kinase: SELR_11640, udk.
Cytidine => Uridine. Cytidine + H2O <=> Uridine + Ammonia (R01878, EC 3.5.4.5). Catalysed by cytidine deaminase: cdd (SELR_00390), cdd (SELR_22400).
Cytidine <=> Cytosine. Cytidine + Orthophosphate <=> Cytosine + alpha-D-Ribose 1-phosphate (R02296, EC 2.4.2.2). Catalysed by pyrimidine-nucleoside phosphorylase: SELR_22410.
dCMP => dUMP. dCMP + H2O <=> dUMP + Ammonia (R01663, EC 3.5.4.12). Catalysed by dCMP deaminase: SELR_25810.
dUMP => dUDP. ATP + dUMP <=> ADP + dUDP (R02098, EC 2.7.4.9). Catalysed by dTMP kinase: tmk.
dUMP => Deoxyuridine. dUMP + H2O <=> Deoxyuridine + Orthophosphate (R02102, EC 3.1.3.5). Catalysed by 5'/3'-nucleotidase: surE; 5'-nucleotidase / UDP-sugar diphosphatase: SELR_11650.
dCMP => Deoxycytidine. dCMP + H2O <=> Deoxycytidine + Orthophosphate (R01664, EC 3.1.3.5). Catalysed by 5'/3'-nucleotidase: surE; 5'-nucleotidase / UDP-sugar diphosphatase: SELR_11650.
dCMP <=> dCDP. ATP + dCMP <=> ADP + dCDP (R01665, EC 2.7.4.25). Catalysed by CMP/dCMP kinase: cmk.
Deoxycytidine => Deoxyuridine. Deoxycytidine + H2O <=> Deoxyuridine + Ammonia (R02485, EC 3.5.4.5). Catalysed by cytidine deaminase: cdd.
dTMP => Thymidine. dTMP + H2O <=> Thymidine + Orthophosphate (R01569, EC 3.1.3.5). Catalysed by 5'/3'-nucleotidase: surE; 5'-nucleotidase / UDP-sugar diphosphatase: SELR_11650.
Thymidine <=> Thymine. Thymidine + Orthophosphate <=> Thymine + 2-Deoxy-D-ribose 1-phosphate (R01570, EC 2.4.2.2). Catalysed by pyrimidine-nucleoside phosphorylase: SELR_22410.
dTTP => dTMP. dTTP + H2O <=> dTMP + Diphosphate (R11323, EC 3.6.1.-). Catalysed by nucleoside triphosphate pyrophosphatase: maf (SELR_24060).
Adenosine <=> Adenine. Adenosine + Orthophosphate <=> Adenine + alpha-D-Ribose 1-phosphate (R01561, EC 2.4.2.1). Catalysed by purine-nucleoside phosphorylase: deoD; purine-nucleoside/S-methyl-5'-thioadenosine phosphorylase / adenosine deaminase: SELR_08860.
Xanthine => Xanthosine 5'-phosphate. Xanthosine 5'-phosphate + Diphosphate <=> Xanthine + 5-Phospho-alpha-D-ribose 1-diphosphate (R02142, EC 2.4.2.22, 2.4.2.8). Catalysed by hypoxanthine phosphoribosyltransferase: hpt; xanthine phosphoribosyltransferase: xpt.
Xanthosine 5'-phosphate => Xanthosine. Xanthosine 5'-phosphate + H2O <=> Xanthosine + Orthophosphate (R02719, EC 3.1.3.5). Catalysed by 5'/3'-nucleotidase: surE; 5'-nucleotidase / UDP-sugar diphosphatase: SELR_11650.
Xanthosine <=> Xanthine. Xanthosine + Orthophosphate <=> Xanthine + alpha-D-Ribose 1-phosphate (R02297, EC 2.4.2.1). Catalysed by purine-nucleoside phosphorylase: deoD.
ATP => dATP. ATP + Formate <=> dATP + CO2 + H2O (R11634, EC 1.1.98.6). Catalysed by ribonucleoside-triphosphate reductase (formate): nrdD (SELR_07760).
GTP => dGTP. GTP + Formate <=> dGTP + CO2 + H2O (R11633, EC 1.1.98.6). Catalysed by ribonucleoside-triphosphate reductase (formate): nrdD.
UTP => UMP. UTP + H2O <=> UMP + Diphosphate (R00662, EC 3.6.1.-). Catalysed by nucleoside triphosphate pyrophosphatase: maf.
UTP => dUTP. UTP + Formate <=> dUTP + CO2 + H2O (R11635, EC 1.1.98.6). Catalysed by ribonucleoside-triphosphate reductase (formate): nrdD.
CTP => CMP. CTP + H2O <=> CMP + Diphosphate (R00515, EC 3.6.1.-). Catalysed by nucleoside triphosphate pyrophosphatase: maf.
CTP => dCTP. CTP + Formate <=> dCTP + CO2 + H2O (R11636, EC 1.1.98.6). Catalysed by ribonucleoside-triphosphate reductase (formate): nrdD.
XTP => Xanthosine 5'-phosphate. XTP + H2O <=> Xanthosine 5'-phosphate + Diphosphate (R02720, EC 3.6.1.66). Catalysed by XTP/dITP diphosphohydrolase: SELR_05090.
dIDP <=> dITP. ATP + dIDP <=> ADP + dITP (R03530, EC 2.7.4.6). Catalysed by nucleoside-diphosphate kinase: ndk.
dITP => 2'-Deoxyinosine 5'-phosphate. dITP + H2O <=> 2'-Deoxyinosine 5'-phosphate + Diphosphate (R03531, EC 3.6.1.66). Catalysed by XTP/dITP diphosphohydrolase: SELR_05090.
2'-Deoxyinosine 5'-phosphate => Deoxyinosine. 2'-Deoxyinosine 5'-phosphate + H2O <=> Deoxyinosine + Orthophosphate (R12958, EC 3.1.3.5). Catalysed by 5'/3'-nucleotidase: surE; 5'-nucleotidase / UDP-sugar diphosphatase: SELR_11650.
Deoxyinosine <=> Hypoxanthine. Deoxyinosine + Orthophosphate <=> Hypoxanthine + 2-Deoxy-D-ribose 1-phosphate (R02748, EC 2.4.2.1). Catalysed by purine-nucleoside phosphorylase: deoD.
IDP <=> ITP. ATP + IDP <=> ADP + ITP (R00722, EC 2.7.4.6). Catalysed by nucleoside-diphosphate kinase: ndk.
dAMP <=> dADP. ATP + dAMP <=> ADP + dADP (R01547, EC 2.7.4.3). Catalysed by adenylate kinase: adk.
dAMP => Deoxyadenosine. dAMP + H2O <=> Deoxyadenosine + Orthophosphate (R02088, EC 3.1.3.5). Catalysed by 5'/3'-nucleotidase: surE; 5'-nucleotidase / UDP-sugar diphosphatase: SELR_11650.
Deoxyadenosine <=> Adenine. Deoxyadenosine + Orthophosphate <=> Adenine + 2-Deoxy-D-ribose 1-phosphate (R02557, EC 2.4.2.1). Catalysed by purine-nucleoside phosphorylase: deoD.

[Modules complete in this genome]
Adenine ribonucleotide biosynthesis, IMP => ADP,ATP (M00049)
Guanine ribonucleotide biosynthesis, IMP => GDP,GTP (M00050)
Pyrimidine ribonucleotide biosynthesis, UMP => UDP/UTP,CDP/CTP (M00052)
